Cardiolipin Biosynthesis CL(a-13:0/i-17:0/i-17:0/i-14:0)[rac] (SMP0520581)

Organism: Mus musculus
Category: Metabolite Pathway / Metabolic

Summary:
Cardiolipin (CL) is an important component of the inner mitochondrial membrane where it constitutes about 20% of the total lipid composition. It is essential for the optimal function of numerous enzymes that are involved in mitochondrial energy metabolism (Wikipedia). Cardiolipin biosynthesis occurs mainly in the mitochondria, but there also exists an alternative synthesis route for CDP-diacylglycerol that takes place in the endoplasmic reticulum. This second route may supplement this pathway. All membrane-localized enzymes are coloured dark green in the image. First, dihydroxyacetone phosphate (or glycerone phosphate) from glycolysis is used by the cytosolic enzyme glycerol-3-phosphate dehydrogenase [NAD(+)] to synthesize sn-glycerol 3-phosphate. Second, the mitochondrial outer membrane enzyme glycerol-3-phosphate acyltransferase esterifies an acyl-group to the sn-1 position of sn-glycerol 3-phosphate to form 1-acyl-sn-glycerol 3-phosphate (lysophosphatidic acid or LPA). Third, the enzyme 1-acyl-sn-glycerol-3-phosphate acyltransferase converts LPA into phosphatidic acid (PA or 1,2-diacyl-sn-glycerol 3-phosphate) by esterifying an acyl-group to the sn-2 position of the glycerol backbone. PA is then transferred to the inner mitochondrial membrane to continue cardiolipin synthesis. Fourth, magnesium-dependent phosphatidate cytidylyltransferase catalyzes the conversion of PA into CDP-diacylglycerol. Fifth, CDP-diacylglycerol--glycerol-3-phosphate 3-phosphatidyltransferase synthesizes phosphatidylglycerophosphate (PGP). Sixth, phosphatidylglycerophosphatase and protein-tyrosine phosphatase dephosphorylates PGP to form phosphatidylglycerol (PG). Last, cardiolipin synthase catalyzes the synthesis of cardiolipin by transferring a phosphatidyl group from a second CDP-diacylglycerol to PG. It requires a divalent metal cation cofactor.

Reactions among these elements:
1. Dihydroxyacetone phosphate + NADH => Glycerol 3-phosphate + NAD; catalysed by Glycerol-3-phosphate dehydrogenase [NAD(+)], cytoplasmic (Gpd1)
2. Anteisotridecanoyl-CoA + Glycerol 3-phosphate => Coenzyme A + LysoPA(a-13:0/0:0); catalysed by Glycerol-3-phosphate acyltransferase
3. LysoPA(a-13:0/0:0) + Isoheptadecanoyl-CoA => PA(a-13:0/i-17:0) + Coenzyme A; catalysed by 1-Acyl-sn-glycerol-3-phosphate acyltransferase epsilon
4. Cytidine triphosphate + PA(a-13:0/i-17:0) => Pyrophosphate + CDP-DG(a-13:0/i-17:0); catalysed by Phosphatidate cytidylyltransferase 2
5. CDP-DG(a-13:0/i-17:0) + Glycerol 3-phosphate => PGP(a-13:0/i-17:0) + Cytidine monophosphate; catalysed by CDP-diacylglycerol--glycerol-3-phosphate 3-phosphatidyltransferase, mitochondrial

Proteins:
Glycerol-3-phosphate dehydrogenase [NAD(+)], cytoplasmic (Gpd1, P13707); 1-Acyl-sn-glycerol-3-phosphate acyltransferase epsilon (Agpat5, Q9D1E8); Phosphatidate cytidylyltransferase 2 (Cds2, Q99L43); CDP-diacylglycerol--glycerol-3-phosphate 3-phosphatidyltransferase, mitochondrial (Pgs1, Q8BHF7); Phosphatidylglycerophosphatase and protein-tyrosine phosphatase 1 (Ptpmt1, Q66GT5)

Metabolites:
Anteisotridecanoyl-CoA; CDP-DG(a-13:0/i-17:0); CDP-DG(i-17:0/i-14:0); Cytidine monophosphate; Cytidine triphosphate; Dihydroxyacetone phosphate; Glycerol 3-phosphate; Isoheptadecanoyl-CoA; LysoPA(a-13:0/0:0); NAD; NADH; PA(a-13:0/i-17:0); PG(16:0/16:0); PGP(a-13:0/i-17:0)

References:
PMID 3027100, PMID 3755721, PMID 3015943, PMID 1721057, PMID 16682971, PMID 16141072